Primary bile acid biosynthesis in Lactobacillus gasseri
Subsystem of 1596.253 (emmamglass/ProbioticsAndWomensHealth), a genome-scale metabolic model of Lactobacillus gasseri. It holds 4 reactions and 2 genes.
The model file names no subsystems; reactions are grouped by the subsystem or pathway that their identifiers have in BiGG, VMH, KEGG or MetaCyc, so a group may be only a fragment of its pathway.
Identifiers like btp:D805_0402 are KEGG genes, often of other species, which seem to stand in for this genome's matching genes.

reaction | equation | compartment | EC | gene rule | PMID
Glycochenodeoxycholate amidohydrolase | Glycochenodeoxycholate + H2O <=> Chenodiol + Glycine | cytosol | 3.5.1.24 | btp:D805_0402 or lga:LGAS_0959 | -
Glycocholate amidohydrolase | Glycocholate + H2O <=> Cholate + Glycine | cytosol | 3.5.1.24 | btp:D805_0402 or lga:LGAS_0959 | -
Taurocholate amidohydrolase | Taurocholate + H2O <=> Taurine + Cholate | cytosol | 3.5.1.24 | btp:D805_0402 or lga:LGAS_0959 | -
chenodeoxycholoyltaurine amidohydrolase | Taurochenodeoxycholate + H2O <=> Taurine + Chenodiol | cytosol | 3.5.1.24, 3.5.1.74 | btp:D805_0402 or lga:LGAS_0959 | -

Genes: btp:D805_0402, lga:LGAS_0959